Organism: Homo sapiens
Category: Metabolite Pathway / Metabolic

Description
A triglyceride (TG, triacylglycerol, TAG, or triacylglyceride) is an ester derived from glycerol and three fatty acids. Triglycerides are the main constituents of body fat in humans and other animals, as well as vegetable fat. They are also present in the blood to enable the bidirectional transference of adipose fat and blood glucose from the liver, and are a major component of human skin oils. (Wikipedia) De novo biosynthesis of triglycerides is also known as the phosphatidic acid pathway, and it is mainly associated with the liver and adipose tissue. All membrane-localized enzymes are coloured dark green in the image. First, dihydroxyacetone phosphate (or glycerone phosphate) from glycolysis is used by the cytosolic enzyme glycerol-3-phosphate dehydrogenase [NAD(+)] to synthesize sn-glycerol 3-phosphate. Second, the mitochondrial outer membrane enzyme glycerol-3-phosphate acyltransferase esterifies an acyl-group to the sn-1 position of sn-glycerol 3-phosphate to form 1-acyl-sn-glycerol 3-phosphate (lysophosphatidic acid or LPA). The next three steps are localized to the endoplasmic reticulum membrane. The enzyme 1-acyl-sn-glycerol-3-phosphate acyltransferase converts LPA into phosphatidic acid (1,2-diacyl-sn-glycerol 3-phosphate) by esterifying an acyl-group to the sn-2 position of the glycerol backbone. Next, magnesium-dependent phosphatidate phosphatase catalyzes the conversion of phosphatidic acid into diacylglycerol. Last, the enzyme diacylglycerol O-acyltransferase synthesizes triacylglycerol from diacylglycerol and a fatty acyl-CoA.

Reactions and transport
1. NADH + Dihydroxyacetone phosphate + Hydrogen Ion => NAD + Glycerol 3-phosphate; enzyme: Glycerol-3-phosphate dehydrogenase [NAD(+)], cytoplasmic (GPD1)
2. Gondoyl-CoA + Glycerol 3-phosphate => Coenzyme A + LPA(20:1(11Z)/0:0); enzyme: Glycerol-3-phosphate acyltransferase 1, mitochondrial (GPAM)
3. LPA(20:1(11Z)/0:0) + Oleoyl-CoA => Coenzyme A + PA(20:1(11Z)/18:1(9Z)); enzyme: 1-acyl-sn-glycerol-3-phosphate acyltransferase alpha (AGPAT1)
4. Water + PA(20:1(11Z)/18:1(9Z)) => DG(20:1(11Z)/18:1(9Z)/0:0) + Phosphate; enzyme: Phosphatidate phosphatase LPIN1 (LPIN1)
5. DG(20:1(11Z)/18:1(9Z)/0:0) + Meadoyl-CoA => Coenzyme A + TG(20:1(11Z)/18:1(9Z)/20:3(5Z,8Z,11Z)); enzyme: Diacylglycerol O-acyltransferase 1 (DGAT1)

Linked pathways
Glycolysis via Dihydroxyacetone phosphate

Proteins
Glycerol-3-phosphate acyltransferase 1, mitochondrial (GPAM, Q9HCL2); Glycerol-3-phosphate dehydrogenase [NAD(+)], cytoplasmic (GPD1, P21695); 1-acyl-sn-glycerol-3-phosphate acyltransferase alpha (AGPAT1, Q99943); Diacylglycerol O-acyltransferase 1 (DGAT1, O75907); Phosphatidate phosphatase LPIN1 (LPIN1, Q14693)

Metabolites
Coenzyme A; DG(20:1(11Z)/18:1(9Z)/0:0); Dihydroxyacetone phosphate; Glycerol 3-phosphate; Gondoyl-CoA; Hydrogen Ion; LPA(20:1(11Z)/0:0); Meadoyl-CoA; NAD; NADH; Oleoyl-CoA; PA(20:1(11Z)/18:1(9Z)); Phosphate; TG(20:1(11Z)/18:1(9Z)/20:3(5Z,8Z,11Z)); Water

References
PMID 18238778, PMID 21873652, PMID 16214399, PMID 8944226, PMID 24549054, PMID 7772607, PMID 14702039, PMID 17974005

Pathway: De Novo Triacylglycerol Biosynthesis TG(20:1(11Z)/18:1(9Z)/20:3(5Z,8Z,11Z)) (SMP0022726, PW023601)